Starch and sucrose metabolism in Enterococcus faecalis T14
Subsystem of AGORA2 Enterococcus faecalis T14, a genome-scale metabolic model of Enterococcus faecalis T14, version 2.01. It holds 10 reactions and 12 genes.

reaction | equation | compartment | EC | gene rule | PMID
BGLA: 1,4-beta-D-Glucan glucohydrolase | cellobiose + H2O => 2 D-glucose | cytosol | 3.2.1.21 | UCQ_RS14325 or UCQ_RS09900 or UCQ_RS11295 or UCQ_RS09875 or UCQ_RS08560 | -
MADGBG: beta-glucosidase (methyl-alpha-D-glucoside) | H2O + alpha-Methyl-D-glucoside <=> D-glucose + methanol | cytosol | 3.2.1.21 | UCQ_RS09875 or UCQ_RS08560 or UCQ_RS14325 or UCQ_RS09900 or UCQ_RS11295 | -
MBDGBG: beta-glucosidase | H2O + beta-Methylglucoside <=> D-glucose + methanol | cytosol | 3.2.1.21 | UCQ_RS09900 or UCQ_RS11295 or UCQ_RS14325 or UCQ_RS08560 or UCQ_RS09875 | -
MLTP4: Maltose phosphorylase | Maltose + phosphate <=> beta D-Glucose 1-phosphate + D-glucose | cytosol | 2.4.1.8 | UCQ_RS08255 and unknown gene | -
TREGLUDR2: alpha,alpha-Trehalose:orthophosphate beta-D-glucosyltransferase | phosphate + Trehalose <=> beta D-Glucose 1-phosphate + D-glucose | cytosol | 2.4.1.64 | UCQ_RS08255 and unknown gene | -
FFSD: beta-fructofuranosidase | H2O + Sucrose 6-phosphate => D-Fructose + D-Glucose 6-phosphate | cytosol | 3.2.1.26 | - | -
TRE6PPGT: trehalose 6-phosphate:phosphate b-D-glucosyltransferase | phosphate + alpha,alpha-Trehalose 6-phosphate <=> D-Glucose 1-phosphate + D-Glucose 6-phosphate | cytosol | 2.4.1.216 | UCQ_RS17880 | -
MALT: Alpha-Glucosidase | H2O + Maltose => 2 D-glucose | cytosol | 3.2.1.20 | UCQ_RS10385 or UCQ_RS12335 | -
MALT6PH: maltose-6-phosphate hydrolase | H2O + Maltose 6-phosphate => D-Glucose 6-phosphate + D-glucose | cytosol | 3.2.1.122 | - | -
MALTATr: maltose O-acetyltransferase | Acetyl-CoA + Maltose <=> Acetyl-maltose + CoA | cytosol | 2.3.1.79 | UCQ_RS08885 or UCQ_RS16930 or UCQ_RS04905 | -